665949.0 (lanl/friendlyNets): Terpenoid backbone biosynthesis
Organism: Tannerella sp. 6_1_58FAA_CT1
12 reactions and 7 genes.
The model file names no subsystems; reactions are grouped by the subsystem or pathway that their identifiers have in BiGG, VMH, KEGG or MetaCyc, so a group may be only a fragment of its pathway.

- 2-C-methyl-D-erythritol4-phosphate + NADP ⇌ NADPH + H+ + 1-deoxy-D-xylulose5-phosphate in the cytosol. 1-Deoxy-D-xylulose-5-phosphate isomeroreductase (EC 1.1.1.267), encoded by EHL81667.1.
- CTP + 2-C-methyl-D-erythritol4-phosphate → PPi + 4--cytidine5-diphospho-2-C-methyl-D-erythritol in the cytosol. CTP: 2-C-Methyl-D-erythritol 4-phosphate cytidylyltransferase (EC 2.7.7.60), encoded by EHL86050.1.
- 4--cytidine5-diphospho-2-C-methyl-D-erythritol + ATP → ADP + H+ + 2-phospho-4--cytidine5-diphospho-2-C-methyl-D-erythritol in the cytosol. ATP:4-(Cytidine 5'-diphospho)-2-C-methyl-D-erythritol 2-phosphotransferase (EC 2.7.1.148), encoded by EHL90099.1.
- 2-phospho-4--cytidine5-diphospho-2-C-methyl-D-erythritol ⇌ 2-C-methyl-D-erythritol2-4-cyclodiphosphate + CMP in the cytosol. 2-Phospho-4-(cytidine 5'-diphospho)-2-C-methyl-D-erythritol CMP-lyase (cyclizing) (EC 4.6.1.12), encoded by EHL85198.1.
- 2 H+ + 2-C-methyl-D-erythritol2-4-cyclodiphosphate + 2 Reducedferredoxin → H2O + 1-Hydroxy-2-methyl-2-butenyl 4-diphosphate + 2 Oxidizedferredoxin in the cytosol. (E)-4-hydroxy-3-methylbut-2-en-1-yl-diphosphate:oxidized ferredoxinoxidoreductase (hydrating) (EC 1.17.7.1), no gene assigned.
- 1-Hydroxy-2-methyl-2-butenyl 4-diphosphate + NADH + H+ → DMAPP + H2O + NAD in the cytosol. 1-hydroxy-2-methyl-2-(E)-butenyl 4-diphosphate reductase (dmpp) (EC 1.17.1.2), encoded by EHL82946.1.
- Isopentenyldiphosphate + DMAPP → Geranyldiphosphate + PPi + H+ in the cytosol. Dimethylallyl-diphosphate:isopentenyl-diphosphate (EC 2.5.1.1), encoded by EHL84273.1.
- Isopentenyldiphosphate + Geranyldiphosphate → PPi + H+ + Farnesyldiphosphate in the cytosol. Geranyl-diphosphate:isopentenyl-diphosphate geranyltrans-transferase (EC 2.5.1.10), encoded by EHL84273.1.
- Isopentenyldiphosphate + Farnesyldiphosphate → Geranylgeranyl diphosphate + PPi + H+ in the cytosol. trans,trans-Farnesyl-diphosphate:isopentenyl-diphosphate farnesyltranstransferase (EC 2.5.1.29), encoded by EHL82950.1.
- 5 Isopentenyldiphosphate + Farnesyldiphosphate → 5 PPi + 5 H+ + Farnesylfarnesylgeraniol in the cytosol. (2E,6E)-farnesyl-diphosphate:isopentenyl-diphosphate farnesyltranstransferase (adding 5 isopentenyl units) (EC 2.5.1.90), encoded by EHL84273.1.
- NADPH + H+ + 1-Hydroxy-2-methyl-2-butenyl 4-diphosphate → H2O + NADP + Isopentenyldiphosphate in the cytosol. isopentenyl-diphosphate:NAD(P)+ oxidoreductase (EC 1.17.1.2), encoded by EHL82946.1.
- 7 Isopentenyldiphosphate + trans,trans,cis-Geranylgeranyl diphosphate → 7 PPi + 7 H+ + Bactoprenyl diphosphate in the cytosol. (2E,6E)-farnesyl-diphosphate:isopentenyl-diphosphate cistransferase (adding 8 isopentenyl units) (EC 2.5.1.31), no gene assigned.